KBase model GCF_000305785.2: Lipopolysaccharide Biosynthesis / Recycling
Organism: Simiduia agarivorans SA1 = DSM 21679
10 reactions.
The model file names no subsystems; reactions are grouped by the subsystem or pathway that their identifiers have in BiGG, VMH, KEGG or MetaCyc, so a group may be only a fragment of its pathway.

- ATP + heptosyl-heptosyl-kdo2-lipidA → ADP + 4 H+ + phospho-heptosyl-heptosyl-kdo2-lipidA in the cytosol. LPS heptose kinase I (LPS core synthesis), no gene assigned.
- ADP-L-glycero-D-manno-heptose + phospho-heptosyl-heptosyl-kdo2-lipidA → ADP + heptosyl-phospho-heptosyl-heptosyl-kdo2-lipidA in the cytosol. heptosyltransferase III (LPS core synthesis), no gene assigned.
- ATP + heptosyl-phospho-heptosyl-heptosyl-kdo2-lipidA → ADP + H+ + phospho-heptosyl-phospho-heptosyl-heptosyl-kdo2-lipidA in the cytosol. LPS heptose kinase II (LPS core synthesis), no gene assigned.
- CMP-KDO + phospho-heptosyl-phospho-heptosyl-heptosyl-kdo2-lipidA → CMP + H+ + kdo-phospho-heptosyl-phospho-heptosyl-heptosyl-kdo2-lipidA in the cytosol. 3-deoxy-D-manno-octulosonic acid transferase III (LPS core biosynthesis), no gene assigned.
- 4 H+ + dTDP-rhamnose + kdo-phospho-heptosyl-phospho-heptosyl-heptosyl-kdo2-lipidA → dTDP + inner core oligosaccharide lipid A in the cytosol. rhamnosyltransferase I (LPS core biosynthesis), no gene assigned.
- UDP-glucose + inner core oligosaccharide lipid A → UDP + 4 H+ + glucosyl-inner core oligosaccharide lipid A in the cytosol. glucosyltransferase I (LPS core synthesis), no gene assigned.
- UDP-glucose + glucosyl-inner core oligosaccharide lipid A → UDP + galactosyl-glucosyl-inner core oligosaccharide lipid A in the cytosol. galactosyltransferase I (LPS core synthesis), no gene assigned.
- UDP-glucose + galactosyl-glucosyl-inner core oligosaccharide lipid A → UDP + glucosyl-galactosyl-glucosyl-inner core oligosaccharide lipid A in the cytosol. glucosyltransferase II (LPS core synthesis), no gene assigned.
- UDP-glucose + glucosyl-galactosyl-glucosyl-inner core oligosaccharide lipid A → UDP + glucosyl-glucosyl-galactosyl-glucosyl-inner core oligosaccharide lipid A in the cytosol. glucosyltransferase III (LPS core synthesis), no gene assigned.
- ADP-L-glycero-D-manno-heptose + glucosyl-glucosyl-galactosyl-glucosyl-inner core oligosaccharide lipid A → ADP + core oligosaccharide lipid A in the cytosol. heptosyltransferase IV (LPS core synthesis), no gene assigned.